One carbon pool by folate in Saccharomyces cerevisiae S288C
Subsystem of The Consensus Genome-Scale Metabolic Model of Yeast (hongzhonglu/digital_cell_course), a genome-scale metabolic model of Saccharomyces cerevisiae S288C. It holds 11 reactions and 6 genes.

reaction | equation | compartment | EC | gene rule | PMID
5,10-methylenetetrahydrofolate reductase (NADPH) | 5,10-methylenetetrahydrofolate + H+ + NADPH => 5-methyltetrahydrofolate + NADP(+) | cytoplasm | 1.5.1.20 | MET13 or MET12 | 21623372
methylenetetrahydrofolate dehydrogenase (NADP) | 5,10-methylenetetrahydrofolate + NADP(+) <=> 5,10-methenyl-THF + NADPH | cytoplasm | 1.5.1.5, 3.5.4.9, 6.3.4.3 | ADE3 | -
methenyltetrahydrofolate cyclohydrolase | 5,10-methenyl-THF + H2O <=> 10-formyl-THF + H+ | cytoplasm | 1.5.1.5, 3.5.4.9, 6.3.4.3 | ADE3 | -
formate-tetrahydrofolate ligase | ATP + formate + THF <=> 10-formyl-THF + ADP + phosphate | cytoplasm | 1.5.1.5, 3.5.4.9, 6.3.4.3 | ADE3 | 10871621, 1916088, 8852837
5-formethyltetrahydrofolate cyclo-ligase | 5-formyltetrahydrofolic acid + ATP => 5,10-methenyl-THF + ADP + phosphate | cytoplasm | 6.3.3.2 | FAU1 | -
formate-tetrahydrofolate ligase | ATP + formate + THF <=> 10-formyl-THF + ADP + phosphate | mitochondrion | 1.5.1.5, 3.5.4.9, 6.3.4.3 | MIS1 | 10871621, 1916088, 8852837
methenyltetrahydrifikate cyclohydrolase | 5,10-methenyl-THF + H2O <=> 10-formyl-THF + H+ | mitochondrion | 1.5.1.5, 3.5.4.9, 6.3.4.3 | MIS1 | -
methylenetetrahydrofolate dehydrogenase (NAD) | 5,10-methylenetetrahydrofolate + NAD => 5,10-methenyl-THF + NADH | cytoplasm | 1.5.1.15 | MTD1 | -
methylenetetrahydrofolate dehydrogenase (NADP) | 5,10-methylenetetrahydrofolate + NADP(+) <=> 5,10-methenyl-THF + NADPH | mitochondrion | 1.5.1.5, 3.5.4.9, 6.3.4.3 | MIS1 | 10871621, 1916088, 8852837
5-formethyltetrahydrofolate cyclo-ligase | 5-formyltetrahydrofolic acid + ATP => 5,10-methenyl-THF + ADP + phosphate | mitochondrion | - | FAU1 | -
5-formyltetrahydrofolate:10-formyltetrahydrofolate isomerase | 5-formyltetrahydrofolic acid + ATP + H2O => 10-formyl-THF + ADP + H+ + phosphate | cytoplasm | - | FAU1 | -

Genes: MET13, MET12, FAU1, ADE3, MIS1, MTD1